MS_reconstructed_model.sbml (mishakula-group/BioEMMA_article): Sulfur metabolism
Organism: an organism or community that the file does not name
4 reactions and 7 genes.
The model file names no subsystems; reactions are grouped by the subsystem or pathway that their identifiers have in BiGG, VMH, KEGG or MetaCyc, so a group may be only a fragment of its pathway.

1. hydrogen-sulfide:NADP+ oxidoreductase, EC 1.8.1.2, 1.8.2.2
   3 H2O + 3 NADP + H2S ⇌ 3 NADPH + 3 H+ + Sulfite  (cytosol)
   Genes: JOIDHODP_00749 and JOIDHODP_00750

2. thiosulfate:cyanide sulfurtranserase, EC 2.8.1.1
   HCN + H2S2O3 ⇌ H+ + Sulfite + Thiocyanate  (cytosol)
   Genes: JOIDHODP_00231 or JOIDHODP_02543

3. adenosine 3',5'-bisphosphate,sulfite:oxidized-thioredoxin oxidoreductase (3'-phosphoadenosine-5'-phosphosulfate -forming), EC 1.8.4.8
   3-phosphoadenylylsulfate + trdrd → Adenosine 3-5-bisphosphate + H+ + Sulfite + trdox  (cytosol)
   Genes: JOIDHODP_03005 or JOIDHODP_00751

4. FMNH2-dependent monooxygenase (methanesulfonate), EC 1.14.14.34
   O2 + FMNH2 + methanesulfonate → H2O + FMN + Formaldehyde + H+ + Sulfite  (cytosol)
   Genes: JOIDHODP_00468